Shewanella_putrefaciens_CN-32_SEED_model (yw595/SEED): Threonine degradation
Organism: Shewanella putrefaciens
3 reactions and 3 genes.

reaction | equation | compartment | EC | gene rule | PMID
L-Threonine acetaldehyde-lyase | L-Threonine <-> Glycine + Acetaldehyde | cytosol | 4.1.2.5 | peg.2802 | -
Succinyl-CoA:glycine C-succinyl-transferase(decarboxylating) | Acetyl-CoA + Glycine <-> CoA + L-2-Amino-acetoacetate | cytosol | 2.3.1.37 | peg.4087 | -
L-Threonine:NAD+ oxidoreductase | NAD + L-Threonine <-> NADH + H+ + L-2-Amino-acetoacetate | cytosol | 1.1.1.103 | peg.4088 | -

Genes: peg.2802, peg.4087, peg.4088